# Biosynthesis of amino acids - Tsuneonella flava
KEGG pathway tfv01230
Organism: Tsuneonella flava (Prokaryotes > Bacteria > Alphaproteobacteria > Tsuneonella)
The steps and any description are KEGG's general ones. This genome's genes are matched to them by orthology.
Class: Pathway map

Valine/isoleucine biosynthesis, pyruvate => valine / 2-oxobutanoate => isoleucine (module M00019, complete in this genome)
(1) Pyruvate => (S)-2-Acetolactate. (S)-2-Acetolactate + CO2 <=> 2 Pyruvate (R00226, EC 2.2.1.6). Catalysed by acetolactate synthase I/II/III large subunit: IDJ81_08720, ilvB (IDJ81_10960); acetolactate synthase I/III small subunit: ilvN (IDJ81_10965).
(2) (S)-2-Acetolactate <=> 3-Hydroxy-3-methyl-2-oxobutanoic acid (R05071, EC 1.1.1.86). Catalysed by ketol-acid reductoisomerase: ilvC (IDJ81_10970).
(3) 3-Hydroxy-3-methyl-2-oxobutanoic acid => (R)-2,3-Dihydroxy-3-methylbutanoate. (R)-2,3-Dihydroxy-3-methylbutanoate + NADP+ <=> 3-Hydroxy-3-methyl-2-oxobutanoic acid + NADPH + H+ (R04440, EC 1.1.1.86). Catalysed by ketol-acid reductoisomerase: ilvC.
Alternative to steps 2-3: (S)-2-Acetolactate => (R)-2,3-Dihydroxy-3-methylbutanoate. (R)-2,3-Dihydroxy-3-methylbutanoate + NADP+ <=> (S)-2-Acetolactate + NADPH + H+ (R04439, EC 1.1.1.86). Catalysed by ketol-acid reductoisomerase: ilvC.
(4) (R)-2,3-Dihydroxy-3-methylbutanoate => 3-Methyl-2-oxobutanoic acid. (R)-2,3-Dihydroxy-3-methylbutanoate <=> 3-Methyl-2-oxobutanoic acid + H2O (R04441, EC 4.2.1.9). Catalysed by dihydroxy-acid dehydratase: ilvD (IDJ81_11530).
(5) 3-Methyl-2-oxobutanoic acid <=> L-Valine. L-Valine + 2-Oxoglutarate <=> 3-Methyl-2-oxobutanoic acid + L-Glutamate (R01214, EC 2.6.1.42). Catalysed by branched-chain amino acid aminotransferase: IDJ81_04190, IDJ81_09135.
(6) New starting compound: 2-Oxobutanoate => (S)-2-Aceto-2-hydroxybutanoate. Pyruvate + 2-Oxobutanoate <=> (S)-2-Aceto-2-hydroxybutanoate + CO2 (R08648, EC 2.2.1.6). Catalysed by acetolactate synthase I/II/III large subunit: IDJ81_08720, ilvB; acetolactate synthase I/III small subunit: ilvN.
(7) (S)-2-Aceto-2-hydroxybutanoate <=> (R)-3-Hydroxy-3-methyl-2-oxopentanoate (R05069, EC 1.1.1.86). Catalysed by ketol-acid reductoisomerase: ilvC.
(8) (R)-3-Hydroxy-3-methyl-2-oxopentanoate => (R)-2,3-Dihydroxy-3-methylpentanoate. (R)-2,3-Dihydroxy-3-methylpentanoate + NADP+ <=> (R)-3-Hydroxy-3-methyl-2-oxopentanoate + NADPH + H+ (R05068, EC 1.1.1.86). Catalysed by ketol-acid reductoisomerase: ilvC.
(9) (R)-2,3-Dihydroxy-3-methylpentanoate => (S)-3-Methyl-2-oxopentanoic acid. (R)-2,3-Dihydroxy-3-methylpentanoate <=> (S)-3-Methyl-2-oxopentanoic acid + H2O (R05070, EC 4.2.1.9). Catalysed by dihydroxy-acid dehydratase: ilvD.
(10) (S)-3-Methyl-2-oxopentanoic acid <=> L-Isoleucine. L-Isoleucine + 2-Oxoglutarate <=> (S)-3-Methyl-2-oxopentanoic acid + L-Glutamate (R02199, EC 2.6.1.42). Catalysed by branched-chain amino acid aminotransferase: IDJ81_04190, IDJ81_09135.

Lysine biosynthesis, succinyl-DAP pathway, aspartate => lysine (module M00016, complete in this genome)
(1) L-Aspartate => 4-Phospho-L-aspartate. ATP + L-Aspartate <=> ADP + 4-Phospho-L-aspartate (R00480, EC 2.7.2.4). Catalysed by aspartate kinase: IDJ81_06585.
(2) 4-Phospho-L-aspartate => L-Aspartate 4-semialdehyde. L-Aspartate 4-semialdehyde + Orthophosphate + NADP+ <=> 4-Phospho-L-aspartate + NADPH + H+ (R02291, EC 1.2.1.11). Catalysed by aspartate-semialdehyde dehydrogenase: IDJ81_10275.
(3) L-Aspartate 4-semialdehyde => (2S,4S)-4-Hydroxy-2,3,4,5-tetrahydrodipicolinate. L-Aspartate 4-semialdehyde + Pyruvate <=> (2S,4S)-4-Hydroxy-2,3,4,5-tetrahydrodipicolinate + H2O (R10147, EC 4.3.3.7). Catalysed by 4-hydroxy-tetrahydrodipicolinate synthase: IDJ81_09940.
(4) (2S,4S)-4-Hydroxy-2,3,4,5-tetrahydrodipicolinate => 2,3,4,5-Tetrahydrodipicolinate. 2,3,4,5-Tetrahydrodipicolinate + NAD+ + H2O <=> (2S,4S)-4-Hydroxy-2,3,4,5-tetrahydrodipicolinate + NADH + H+ (R04198, EC 1.17.1.8). Catalysed by 4-hydroxy-tetrahydrodipicolinate reductase: IDJ81_00030. Alternatively: 2,3,4,5-Tetrahydrodipicolinate + NADP+ + H2O <=> (2S,4S)-4-Hydroxy-2,3,4,5-tetrahydrodipicolinate + NADPH + H+ (R04199, EC 1.17.1.8). Catalysed by 4-hydroxy-tetrahydrodipicolinate reductase: IDJ81_00030.
(5) 2,3,4,5-Tetrahydrodipicolinate => N-Succinyl-2-L-amino-6-oxoheptanedioate. Succinyl-CoA + 2,3,4,5-Tetrahydrodipicolinate + H2O <=> CoA + N-Succinyl-2-L-amino-6-oxoheptanedioate (R04365, EC 2.3.1.117). Catalysed by 2,3,4,5-tetrahydropyridine-2,6-dicarboxylate N-succinyltransferase: dapD (IDJ81_09550).
(6) N-Succinyl-2-L-amino-6-oxoheptanedioate => N-Succinyl-LL-2,6-diaminoheptanedioate. N-Succinyl-LL-2,6-diaminoheptanedioate + 2-Oxoglutarate <=> N-Succinyl-2-L-amino-6-oxoheptanedioate + L-Glutamate (R04475, EC 2.6.1.17). Catalysed by acetylornithine/N-succinyldiaminopimelate aminotransferase: IDJ81_01795.
(7) N-Succinyl-LL-2,6-diaminoheptanedioate => LL-2,6-Diaminoheptanedioate. N-Succinyl-LL-2,6-diaminoheptanedioate + H2O <=> Succinate + LL-2,6-Diaminoheptanedioate (R02734, EC 3.5.1.18). Catalysed by succinyl-diaminopimelate desuccinylase: dapE (IDJ81_00045).
(8) LL-2,6-Diaminoheptanedioate <=> meso-2,6-Diaminoheptanedioate (R02735, EC 5.1.1.7). Catalysed by diaminopimelate epimerase: IDJ81_08700.
(9) meso-2,6-Diaminoheptanedioate => L-Lysine. meso-2,6-Diaminoheptanedioate <=> L-Lysine + CO2 (R00451, EC 4.1.1.20). Catalysed by diaminopimelate decarboxylase: lysA (IDJ81_08895), IDJ81_11485.

Shikimate pathway, phosphoenolpyruvate + erythrose-4P => chorismate (module M00022, complete in this genome)
(1) Phosphoenolpyruvate + D-Erythrose 4-phosphate => 2-Dehydro-3-deoxy-D-arabino-heptonate 7-phosphate. Phosphoenolpyruvate + D-Erythrose 4-phosphate + H2O <=> 2-Dehydro-3-deoxy-D-arabino-heptonate 7-phosphate + Orthophosphate (R01826, EC 2.5.1.54). Catalysed by 3-deoxy-7-phosphoheptulonate synthase: IDJ81_12805.
(2) 2-Dehydro-3-deoxy-D-arabino-heptonate 7-phosphate => 3-Dehydroquinate. 2-Dehydro-3-deoxy-D-arabino-heptonate 7-phosphate <=> 3-Dehydroquinate + Orthophosphate (R03083, EC 4.2.3.4). Catalysed by 3-dehydroquinate synthase: IDJ81_12560.
(3) 3-Dehydroquinate => 3-Dehydroshikimate. 3-Dehydroquinate <=> 3-Dehydroshikimate + H2O (R03084, EC 4.2.1.10). Catalysed by 3-dehydroquinate dehydratase II: aroQ (IDJ81_05335).
(4) 3-Dehydroshikimate => Shikimate. Shikimate + NADP+ <=> 3-Dehydroshikimate + NADPH + H+ (R02413, EC 1.1.1.25). Catalysed by shikimate dehydrogenase: aroE (IDJ81_02730).
(5) Shikimate => Shikimate 3-phosphate. ATP + Shikimate <=> ADP + Shikimate 3-phosphate (R02412, EC 2.7.1.71). Catalysed by shikimate kinase: IDJ81_12555.
(6) Shikimate 3-phosphate => 5-O-(1-Carboxyvinyl)-3-phosphoshikimate. Phosphoenolpyruvate + Shikimate 3-phosphate <=> Orthophosphate + 5-O-(1-Carboxyvinyl)-3-phosphoshikimate (R03460, EC 2.5.1.19). Catalysed by 3-phosphoshikimate 1-carboxyvinyltransferase: aroA (IDJ81_10225).
(7) 5-O-(1-Carboxyvinyl)-3-phosphoshikimate => Chorismate. 5-O-(1-Carboxyvinyl)-3-phosphoshikimate <=> Chorismate + Orthophosphate (R01714, EC 4.2.3.5). Catalysed by chorismate synthase: aroC (IDJ81_15205).

Tryptophan biosynthesis, chorismate => tryptophan (module M00023, complete in this genome)
(1) Chorismate => Anthranilate. Chorismate + Ammonia <=> Anthranilate + Pyruvate + H2O (R00985, EC 4.1.3.27). Catalysed by anthranilate synthase component I: trpE (IDJ81_11170); anthranilate synthase component II: IDJ81_11185. Alternatively: Chorismate + L-Glutamine <=> Anthranilate + Pyruvate + L-Glutamate (R00986, EC 4.1.3.27). Catalysed by anthranilate synthase component I: trpE; anthranilate synthase component II: IDJ81_11185.
(2) Anthranilate => N-(5-Phospho-D-ribosyl)anthranilate. N-(5-Phospho-D-ribosyl)anthranilate + Diphosphate <=> Anthranilate + 5-Phospho-alpha-D-ribose 1-diphosphate (R01073, EC 2.4.2.18). Catalysed by anthranilate phosphoribosyltransferase: trpD (IDJ81_11190).
(3) N-(5-Phospho-D-ribosyl)anthranilate <=> 1-(2-Carboxyphenylamino)-1-deoxy-D-ribulose 5-phosphate (R03509, EC 5.3.1.24). Catalysed by phosphoribosylanthranilate isomerase: IDJ81_10100.
(4) 1-(2-Carboxyphenylamino)-1-deoxy-D-ribulose 5-phosphate => Indoleglycerol phosphate. 1-(2-Carboxyphenylamino)-1-deoxy-D-ribulose 5-phosphate <=> Indoleglycerol phosphate + CO2 + H2O (R03508, EC 4.1.1.48). Catalysed by indole-3-glycerol phosphate synthase: trpC (IDJ81_11195).
(5) Indoleglycerol phosphate => L-Tryptophan. L-Serine + Indoleglycerol phosphate <=> L-Tryptophan + D-Glyceraldehyde 3-phosphate + H2O (R02722, EC 4.2.1.20). Catalysed by tryptophan synthase alpha chain: IDJ81_10085; tryptophan synthase beta chain: trpB (IDJ81_10090).

Glycolysis, core module involving three-carbon compounds (module M00002, complete in this genome)
(1) Glycerone phosphate <=> D-Glyceraldehyde 3-phosphate. D-Glyceraldehyde 3-phosphate <=> Glycerone phosphate (R01015, EC 5.3.1.1). Catalysed by triosephosphate isomerase (TIM): IDJ81_11160.
(2) D-Glyceraldehyde 3-phosphate <=> 3-Phospho-D-glyceroyl phosphate. D-Glyceraldehyde 3-phosphate + Orthophosphate + NAD+ <=> 3-Phospho-D-glyceroyl phosphate + NADH + H+ (R01061, EC 1.2.1.12). Catalysed by glyceraldehyde 3-phosphate dehydrogenase (phosphorylating): gap (IDJ81_10515).
(3) 3-Phospho-D-glyceroyl phosphate <=> 3-Phospho-D-glycerate. ATP + 3-Phospho-D-glycerate <=> ADP + 3-Phospho-D-glyceroyl phosphate (R01512, EC 2.7.2.3). Catalysed by phosphoglycerate kinase: IDJ81_10520.
(4) 3-Phospho-D-glycerate <=> 2-Phospho-D-glycerate. 2-Phospho-D-glycerate <=> 3-Phospho-D-glycerate (R01518, EC 5.4.2.11). Catalysed by 2,3-bisphosphoglycerate-dependent phosphoglycerate mutase: gpmA (IDJ81_03825).
(5) 2-Phospho-D-glycerate <=> Phosphoenolpyruvate. 2-Phospho-D-glycerate <=> Phosphoenolpyruvate + H2O (R00658, EC 4.2.1.11). Catalysed by enolase 1/2/3: eno (IDJ81_10795).
(6) Phosphoenolpyruvate => Pyruvate. ATP + Pyruvate <=> ADP + Phosphoenolpyruvate (R00200, EC 2.7.1.40). Catalysed by pyruvate kinase: pyk (IDJ81_06505).

Threonine biosynthesis, aspartate => homoserine => threonine (module M00018, complete in this genome)
(1) L-Aspartate => 4-Phospho-L-aspartate. Reaction R00480 (IDJ81_06585), as in step 1 of module M00016.
(2) 4-Phospho-L-aspartate => L-Aspartate 4-semialdehyde. Reaction R02291 (IDJ81_10275), as in step 2 of module M00016.
(3) L-Aspartate 4-semialdehyde => L-Homoserine. L-Homoserine + NAD+ <=> L-Aspartate 4-semialdehyde + NADH + H+ (R01773, EC 1.1.1.3). Catalysed by homoserine dehydrogenase: IDJ81_03995. Alternatively: L-Homoserine + NADP+ <=> L-Aspartate 4-semialdehyde + NADPH + H+ (R01775, EC 1.1.1.3). Catalysed by homoserine dehydrogenase: IDJ81_03995.
(4) L-Homoserine => O-Phospho-L-homoserine. ATP + L-Homoserine <=> ADP + O-Phospho-L-homoserine (R01771, EC 2.7.1.39). Catalysed by homoserine kinase type II: IDJ81_14735.
(5) O-Phospho-L-homoserine => L-Threonine. O-Phospho-L-homoserine + H2O <=> L-Threonine + Orthophosphate (R01466, EC 4.2.3.1). Catalysed by threonine synthase: IDJ81_09450.

Ornithine biosynthesis, glutamate => ornithine (module M00028, complete in this genome)
(1) L-Glutamate => N-Acetyl-L-glutamate. Acetyl-CoA + L-Glutamate <=> CoA + N-Acetyl-L-glutamate (R00259, EC 2.3.1.1). Catalysed by glutamate N-acetyltransferase / amino-acid N-acetyltransferase: argJ (IDJ81_12450).
(2) N-Acetyl-L-glutamate => N-Acetyl-L-glutamate 5-phosphate. ATP + N-Acetyl-L-glutamate <=> ADP + N-Acetyl-L-glutamate 5-phosphate (R02649, EC 2.7.2.8). Catalysed by acetylglutamate kinase: argB (IDJ81_06205).
(3) N-Acetyl-L-glutamate 5-phosphate => N-Acetyl-L-glutamate 5-semialdehyde. N-Acetyl-L-glutamate 5-semialdehyde + Orthophosphate + NADP+ <=> N-Acetyl-L-glutamate 5-phosphate + NADPH + H+ (R03443, EC 1.2.1.38). Catalysed by N-acetyl-gamma-glutamyl-phosphate reductase: argC (IDJ81_07630).
(4) N-Acetyl-L-glutamate 5-semialdehyde => N-Acetylornithine. N-Acetylornithine + 2-Oxoglutarate <=> N-Acetyl-L-glutamate 5-semialdehyde + L-Glutamate (R02283, EC 2.6.1.11). Catalysed by acetylornithine/N-succinyldiaminopimelate aminotransferase: IDJ81_01795.
(5) N-Acetylornithine => L-Ornithine. N-Acetylornithine + L-Glutamate <=> L-Ornithine + N-Acetyl-L-glutamate (R02282, EC 2.3.1.35). Catalysed by glutamate N-acetyltransferase / amino-acid N-acetyltransferase: argJ.

Pentose phosphate pathway, non-oxidative phase, fructose-6P => ribose-5P (module M00007, complete in this genome)
(1) D-Fructose 6-phosphate + D-Glyceraldehyde 3-phosphate <=> D-Erythrose 4-phosphate + D-Xylulose 5-phosphate (R01067, EC 2.2.1.1). Catalysed by transketolase: IDJ81_03340, IDJ81_03345, tkt (IDJ81_10510).
(2) D-Erythrose 4-phosphate + D-Fructose 6-phosphate <=> Sedoheptulose 7-phosphate + D-Glyceraldehyde 3-phosphate. Sedoheptulose 7-phosphate + D-Glyceraldehyde 3-phosphate <=> D-Erythrose 4-phosphate + D-Fructose 6-phosphate (R08575, EC 2.2.1.2). Catalysed by transaldolase: fsa (IDJ81_09835).
(3) Sedoheptulose 7-phosphate + D-Glyceraldehyde 3-phosphate <=> D-Ribose 5-phosphate + D-Xylulose 5-phosphate (R01641, EC 2.2.1.1). Catalysed by transketolase: IDJ81_03340, IDJ81_03345, tkt.
(4) D-Xylulose 5-phosphate <=> D-Ribulose 5-phosphate. D-Ribulose 5-phosphate <=> D-Xylulose 5-phosphate (R01529, EC 5.1.3.1). Catalysed by ribulose-phosphate 3-epimerase: IDJ81_03595.
(5) D-Ribulose 5-phosphate <=> D-Ribose 5-phosphate. D-Ribose 5-phosphate <=> D-Ribulose 5-phosphate (R01056, EC 5.3.1.6). Catalysed by ribose 5-phosphate isomerase B: rpiB (IDJ81_10865).

Serine biosynthesis, glycerate-3P => serine (module M00020, complete in this genome)
(1) 3-Phospho-D-glycerate <=> 3-Phosphonooxypyruvate. 3-Phospho-D-glycerate + NAD+ <=> 3-Phosphonooxypyruvate + NADH + H+ (R01513, EC 1.1.1.95). Catalysed by D-3-phosphoglycerate dehydrogenase / 2-oxoglutarate reductase: IDJ81_08850.
(2) 3-Phosphonooxypyruvate <=> O-Phospho-L-serine. O-Phospho-L-serine + 2-Oxoglutarate <=> 3-Phosphonooxypyruvate + L-Glutamate (R04173, EC 2.6.1.52). Catalysed by phosphoserine aminotransferase: IDJ81_08845.
(3) O-Phospho-L-serine => L-Serine. O-Phospho-L-serine + H2O <=> L-Serine + Orthophosphate (R00582, EC 3.1.3.3). Catalysed by phosphoserine phosphatase: serB (IDJ81_10950).

Phenylalanine biosynthesis, chorismate => phenylpyruvate => phenylalanine (module M00024, complete in this genome)
(1) Chorismate <=> Prephenate (R01715, EC 5.4.99.5). Catalysed by chorismate mutase: IDJ81_08435.
(2) Prephenate => Phenylpyruvate. Prephenate <=> Phenylpyruvate + H2O + CO2 (R01373, EC 4.2.1.51). Catalysed by prephenate dehydratase: IDJ81_13900.
(3) Phenylpyruvate => L-Phenylalanine. L-Phenylalanine + 2-Oxoglutarate <=> Phenylpyruvate + L-Glutamate (R00694, EC 2.6.1.57, 2.6.1.9). Catalysed by histidinol-phosphate aminotransferase: IDJ81_06480; aromatic-amino-acid transaminase: IDJ81_00875.

Tyrosine biosynthesis, chorismate => arogenate => tyrosine (module M00040, complete in this genome)
(1) Chorismate => Prephenate. Reaction R01715 (IDJ81_08435), as in step 1 of module M00024.
(2) Prephenate => L-Arogenate. Oxaloacetate + L-Arogenate <=> L-Aspartate + Prephenate (R01731, EC 2.6.1.57). Catalysed by aromatic-amino-acid transaminase: IDJ81_00875.
(3) L-Arogenate => L-Tyrosine. L-Arogenate + NAD+ <=> L-Tyrosine + CO2 + NADH + H+ (R00732, EC 1.3.1.43). Catalysed by cyclohexadieny/prephenate dehydrogenase: IDJ81_06475.

Citrate cycle, first carbon oxidation, oxaloacetate => 2-oxoglutarate (module M00010, complete in this genome)
(1) Oxaloacetate + Acetyl-CoA => Citrate. Citrate + CoA <=> Acetyl-CoA + H2O + Oxaloacetate (R00351, EC 2.3.3.1, 2.3.3.5). Catalysed by citrate synthase: IDJ81_11225; 2-methylcitrate synthase: prpC (IDJ81_06875).
(2) Citrate => Isocitrate. Citrate <=> cis-Aconitate + H2O (R01325, EC 4.2.1.3). Catalysed by aconitate hydratase A / 2-methylisocitrate dehydratase: acnA (IDJ81_15165). Then: Isocitrate <=> cis-Aconitate + H2O (R01900, EC 4.2.1.3). Catalysed by aconitate hydratase A / 2-methylisocitrate dehydratase: acnA. Alternatively: Citrate <=> Isocitrate (R01324, EC 4.2.1.3). Catalysed by aconitate hydratase A / 2-methylisocitrate dehydratase: acnA.
(3) Isocitrate => 2-Oxoglutarate. Isocitrate + NADP+ <=> Oxalosuccinate + NADPH + H+ (R01899, EC 1.1.1.42). Catalysed by isocitrate dehydrogenase: IDJ81_10000. Then: Oxalosuccinate <=> 2-Oxoglutarate + CO2 (R00268, EC 1.1.1.42). Catalysed by isocitrate dehydrogenase: IDJ81_10000. Alternatively: Isocitrate + NADP+ <=> 2-Oxoglutarate + CO2 + NADPH + H+ (R00267, EC 1.1.1.42). Catalysed by isocitrate dehydrogenase: IDJ81_10000.

Proline biosynthesis, glutamate => proline (module M00015, complete in this genome)
(1) L-Glutamate => L-Glutamyl 5-phosphate. ATP + L-Glutamate <=> ADP + L-Glutamyl 5-phosphate (R00239, EC 2.7.2.11). Catalysed by glutamate 5-kinase: IDJ81_07835.
(2) L-Glutamyl 5-phosphate => L-Glutamate 5-semialdehyde. L-Glutamate 5-semialdehyde + Orthophosphate + NADP+ <=> L-Glutamyl 5-phosphate + NADPH + H+ (R03313, EC 1.2.1.41). Catalysed by glutamate-5-semialdehyde dehydrogenase: IDJ81_02470.
(3) L-Glutamate 5-semialdehyde => (S)-1-Pyrroline-5-carboxylate. L-Glutamate 5-semialdehyde <=> (S)-1-Pyrroline-5-carboxylate + H2O (R03314). Non-enzymatic.
(4) (S)-1-Pyrroline-5-carboxylate => L-Proline. L-Proline + NADP+ <=> (S)-1-Pyrroline-5-carboxylate + NADPH + H+ (R01251, EC 1.5.1.2). Catalysed by pyrroline-5-carboxylate reductase: IDJ81_07810.

Arginine biosynthesis, ornithine => arginine (module M00844, complete in this genome)
(1) Carbamoyl phosphate + L-Ornithine => L-Citrulline. Carbamoyl phosphate + L-Ornithine <=> Orthophosphate + L-Citrulline (R01398, EC 2.1.3.3). Catalysed by ornithine carbamoyltransferase: argF (IDJ81_01790).
(2) L-Citrulline + L-Aspartate => N-(L-Arginino)succinate. ATP + L-Citrulline + L-Aspartate <=> AMP + Diphosphate + N-(L-Arginino)succinate (R01954, EC 6.3.4.5). Catalysed by argininosuccinate synthase: IDJ81_09875.
(3) N-(L-Arginino)succinate => L-Arginine + Fumarate. N-(L-Arginino)succinate <=> Fumarate + L-Arginine (R01086, EC 4.3.2.1). Catalysed by argininosuccinate lyase: argH (IDJ81_08905).

Cysteine biosynthesis, serine => cysteine (module M00021, complete in this genome)
(1) L-Serine => O-Acetyl-L-serine. L-Serine + Acetyl-CoA <=> O-Acetyl-L-serine + CoA (R00586, EC 2.3.1.30). Catalysed by serine O-acetyltransferase: IDJ81_09720.
(2) O-Acetyl-L-serine + Hydrogen sulfide => L-Cysteine. O-Acetyl-L-serine + Hydrogen sulfide <=> L-Cysteine + Acetate (R00897, EC 2.5.1.47). Catalysed by cysteine synthase: IDJ81_07705, cysK (IDJ81_12205).

Histidine biosynthesis, PRPP => histidine (module M00026, partly present)
(1) 5-Phospho-alpha-D-ribose 1-diphosphate => 1-(5-Phospho-D-ribosyl)-ATP. 1-(5-Phospho-D-ribosyl)-ATP + Diphosphate <=> ATP + 5-Phospho-alpha-D-ribose 1-diphosphate (R01071, EC 2.4.2.17). Catalysed by ATP phosphoribosyltransferase: IDJ81_07495; ATP phosphoribosyltransferase regulatory subunit: IDJ81_08855.
(2) 1-(5-Phospho-D-ribosyl)-ATP => Phosphoribosyl-AMP. 1-(5-Phospho-D-ribosyl)-ATP + H2O <=> Phosphoribosyl-AMP + Diphosphate (R04035, EC 3.6.1.31). Catalysed by phosphoribosyl-ATP pyrophosphohydrolase: IDJ81_09640.
(3) Phosphoribosyl-AMP => 5-(5-Phospho-D-ribosylaminoformimino)-1-(5-phosphoribosyl)-imidazole-4-carboxamide. Phosphoribosyl-AMP + H2O <=> 5-(5-Phospho-D-ribosylaminoformimino)-1-(5-phosphoribosyl)-imidazole-4-carboxamide (R04037, EC 3.5.4.19). Catalysed by phosphoribosyl-AMP cyclohydrolase: hisI (IDJ81_11580).
(4) 5-(5-Phospho-D-ribosylaminoformimino)-1-(5-phosphoribosyl)-imidazole-4-carboxamide <=> N-(5'-Phospho-D-1'-ribulosylformimino)-5-amino-1-(5''-phospho-D-ribosyl)-4-imidazolecarboxamide (R04640, EC 5.3.1.16). Catalysed by phosphoribosylformimino-5-aminoimidazole carboxamide ribotide isomerase: hisA (IDJ81_09625).
(5) N-(5'-Phospho-D-1'-ribulosylformimino)-5-amino-1-(5''-phospho-D-ribosyl)-4-imidazolecarboxamide => D-erythro-1-(Imidazol-4-yl)glycerol 3-phosphate. N-(5'-Phospho-D-1'-ribulosylformimino)-5-amino-1-(5''-phospho-D-ribosyl)-4-imidazolecarboxamide + L-Glutamine <=> D-erythro-1-(Imidazol-4-yl)glycerol 3-phosphate + 1-(5'-Phosphoribosyl)-5-amino-4-imidazolecarboxamide + L-Glutamate (R04558, EC 4.3.2.10). Catalysed by imidazole glycerol-phosphate synthase subunit HisF: hisF (IDJ81_09630); imidazole glycerol-phosphate synthase subunit HisH: hisH (IDJ81_09620).
(6) D-erythro-1-(Imidazol-4-yl)glycerol 3-phosphate => 3-(Imidazol-4-yl)-2-oxopropyl phosphate. D-erythro-1-(Imidazol-4-yl)glycerol 3-phosphate <=> 3-(Imidazol-4-yl)-2-oxopropyl phosphate + H2O (R03457, EC 4.2.1.19). Catalysed by imidazoleglycerol-phosphate dehydratase: hisB (IDJ81_09615).
(7) 3-(Imidazol-4-yl)-2-oxopropyl phosphate => L-Histidinol phosphate. L-Histidinol phosphate + 2-Oxoglutarate <=> 3-(Imidazol-4-yl)-2-oxopropyl phosphate + L-Glutamate (R03243, EC 2.6.1.9). Catalysed by histidinol-phosphate aminotransferase: IDJ81_06480.
(8) L-Histidinol phosphate => L-Histidinol. L-Histidinol phosphate + H2O <=> L-Histidinol + Orthophosphate (R03013, EC 3.1.3.15). Catalysed by histidinol-phosphatase: hisN (IDJ81_04015).
(9) L-Histidinol => L-Histidinal. Reaction R03012. No gene is listed for this step.
(10) L-Histidinal => L-Histidine. Reaction R01163. No gene is listed for this step.

Methionine biosynthesis, aspartate => homoserine => methionine (module M00017, partly present)
(1) L-Aspartate => 4-Phospho-L-aspartate. Reaction R00480 (IDJ81_06585), as in step 1 of module M00016.
(2) 4-Phospho-L-aspartate => L-Aspartate 4-semialdehyde. Reaction R02291 (IDJ81_10275), as in step 2 of module M00016.
(3) L-Aspartate 4-semialdehyde => L-Homoserine. Reaction R01773 (IDJ81_03995), as in step 3 of module M00018. Alternatively: Reaction R01775 (IDJ81_03995), as in step 3 of module M00018.
(4) L-Homoserine => O-Succinyl-L-homoserine. Succinyl-CoA + L-Homoserine <=> CoA + O-Succinyl-L-homoserine (R01777, EC 2.3.1.46). Catalysed by homoserine O-acetyltransferase/O-succinyltransferase: IDJ81_06485.
(5) O-Succinyl-L-homoserine => L-Cystathionine. Reaction R03260. No gene is listed for this step.
(6) From the product of step 3: L-Homoserine => O-Phospho-L-homoserine. Reaction R01771 (IDJ81_14735), as in step 4 of module M00018.
(7) O-Phospho-L-homoserine => L-Cystathionine. Reaction R13363. No gene is listed for this step.
(8) L-Cystathionine => L-Homocysteine. L-Cystathionine + H2O <=> L-Homocysteine + Ammonia + Pyruvate (R01286, EC 4.4.1.13). Catalysed by cysteine-S-conjugate beta-lyase: metC (IDJ81_08775).
(9) L-Homocysteine => L-Methionine. 5-Methyltetrahydrofolate + L-Homocysteine <=> Tetrahydrofolate + L-Methionine (R00946, EC 2.1.1.13). Catalysed by 5-methyltetrahydrofolate--homocysteine methyltransferase: IDJ81_07285, metH (IDJ81_07290).

Tyrosine biosynthesis, chorismate => HPP => tyrosine (module M00025, partly present)
(1) Chorismate => Prephenate. Reaction R01715 (IDJ81_08435), as in step 1 of module M00024.
(2) Prephenate => 3-(4-Hydroxyphenyl)pyruvate. Prephenate + NAD+ <=> 3-(4-Hydroxyphenyl)pyruvate + CO2 + NADH + H+ (R01728, EC 1.3.1.12). Catalysed by cyclohexadieny/prephenate dehydrogenase: IDJ81_06475.
(3) 3-(4-Hydroxyphenyl)pyruvate => L-Tyrosine. L-Tyrosine + 2-Oxoglutarate <=> 3-(4-Hydroxyphenyl)pyruvate + L-Glutamate (R00734, EC 2.6.1.57, 2.6.1.9). Catalysed by histidinol-phosphate aminotransferase: IDJ81_06480; aromatic-amino-acid transaminase: IDJ81_00875.

Isoleucine biosynthesis, pyruvate => 2-oxobutanoate (module M00535, partly present)
(1) Pyruvate => (R)-2-Methylmalate. Reaction R07399. No gene is listed for this step.
(2) (R)-2-Methylmalate => 2-Methylmaleate. (R)-2-Methylmalate <=> 2-Methylmaleate + H2O (R03896, EC 4.2.1.35). Catalysed by 3-isopropylmalate/(R)-2-methylmalate dehydratase large subunit: leuC (IDJ81_04535); 3-isopropylmalate/(R)-2-methylmalate dehydratase small subunit: leuD (IDJ81_04520).
(3) 2-Methylmaleate => D-erythro-3-Methylmalate. 2-Methylmaleate + H2O <=> D-erythro-3-Methylmalate (R03898, EC 4.2.1.35). Catalysed by 3-isopropylmalate/(R)-2-methylmalate dehydratase large subunit: leuC; 3-isopropylmalate/(R)-2-methylmalate dehydratase small subunit: leuD.
(4) D-erythro-3-Methylmalate => 2-Oxobutanoate. 2-Oxobutanoate + CO2 + NADH + H+ <=> D-erythro-3-Methylmalate + NAD+ (R00994, EC 1.1.1.85). Catalysed by 3-isopropylmalate dehydrogenase: leuB (IDJ81_05755).

Further reactions
L-Threonine => 2-Oxobutanoate. L-Threonine <=> 2-Oxobutanoate + Ammonia (R00996, EC 4.3.1.19). Catalysed by threonine dehydratase: IDJ81_07585, IDJ81_12730.
L-Methionine => S-Adenosyl-L-methionine. Orthophosphate + Diphosphate + S-Adenosyl-L-methionine <=> ATP + L-Methionine + H2O (R00177, EC 2.5.1.6). Catalysed by S-adenosylmethionine synthetase: IDJ81_01455.
D-Fructose 1,6-bisphosphate <=> D-Glyceraldehyde 3-phosphate. D-Fructose 1,6-bisphosphate <=> Glycerone phosphate + D-Glyceraldehyde 3-phosphate (R01068, EC 4.1.2.13). Catalysed by fructose-bisphosphate aldolase, class I: IDJ81_10530.
L-Arogenate => L-Phenylalanine. L-Arogenate <=> L-Phenylalanine + H2O + CO2 (R00691, EC 4.2.1.51). Catalysed by prephenate dehydratase: IDJ81_13900.
D-Ribose 5-phosphate => 5-Phospho-alpha-D-ribose 1-diphosphate. ATP + D-Ribose 5-phosphate <=> AMP + 5-Phospho-alpha-D-ribose 1-diphosphate (R01049, EC 2.7.6.1). Catalysed by ribose-phosphate pyrophosphokinase: IDJ81_04010.
3-Methyl-2-oxobutanoic acid => alpha-Isopropylmalate. alpha-Isopropylmalate + CoA <=> Acetyl-CoA + 3-Methyl-2-oxobutanoic acid + H2O (R01213, EC 2.3.3.13). Catalysed by 2-isopropylmalate synthase: leuA (IDJ81_10980).
alpha-Isopropylmalate => (2R,3S)-3-Isopropylmalate. (2R,3S)-3-Isopropylmalate <=> alpha-Isopropylmalate (R10170, EC 4.2.1.33). Catalysed by 3-isopropylmalate/(R)-2-methylmalate dehydratase large subunit: leuC; 3-isopropylmalate/(R)-2-methylmalate dehydratase small subunit: leuD.
(2R,3S)-3-Isopropylmalate => 4-Methyl-2-oxopentanoate. (2R,3S)-3-Isopropylmalate + NAD+ <=> 4-Methyl-2-oxopentanoate + CO2 + NADH + H+ (R10052, EC 1.1.1.85). Catalysed by 3-isopropylmalate dehydrogenase: leuB.
L-Aspartate => L-Asparagine. ATP + L-Aspartate + L-Glutamine + H2O <=> AMP + Diphosphate + L-Asparagine + L-Glutamate (R00578, EC 6.3.5.4). Catalysed by asparagine synthase (glutamine-hydrolysing): IDJ81_11435.
L-Glutamate => L-Glutamine. ATP + L-Glutamate + Ammonia <=> ADP + Orthophosphate + L-Glutamine (R00253, EC 6.3.1.2). Catalysed by glutamine synthetase: glnA (IDJ81_07620).
L-Glutamine => L-Glutamate. 2 L-Glutamate + NADP+ <=> L-Glutamine + 2-Oxoglutarate + NADPH + H+ (R00114, EC 1.4.1.13). Catalysed by glutamate synthase (NADPH) large chain: gltB (IDJ81_02025); glutamate synthase (NADPH) small chain: IDJ81_02030.
L-Threonine <=> Glycine. L-Threonine <=> Glycine + Acetaldehyde (R00751, EC 4.1.2.48). Catalysed by threonine aldolase: IDJ81_03855.
Glycine <=> L-Serine. 5,10-Methylenetetrahydrofolate + Glycine + H2O <=> Tetrahydrofolate + L-Serine (R00945, EC 2.1.2.1). Catalysed by glycine hydroxymethyltransferase: IDJ81_10870.
L-Serine => Pyruvate. L-Serine <=> Pyruvate + Ammonia (R00220, EC 4.3.1.17, 4.3.1.19). Catalysed by L-serine dehydratase: IDJ81_06340; threonine dehydratase: IDJ81_07585, IDJ81_12730.
(S)-1-Pyrroline-5-carboxylate => L-Proline. L-Proline + NAD+ <=> (S)-1-Pyrroline-5-carboxylate + NADH + H+ (R01248, EC 1.5.1.2). Catalysed by pyrroline-5-carboxylate reductase: IDJ81_07810.
O-Phospho-L-serine => L-Cysteine. O-Phospho-L-serine + Hydrogen sulfide <=> L-Cysteine + Orthophosphate (R07274, EC 2.5.1.47). Catalysed by cysteine synthase: IDJ81_07705, cysK.
L-Phenylalanine => L-Tyrosine. Tetrahydrobiopterin + L-Phenylalanine + Oxygen <=> Dihydrobiopterin + L-Tyrosine + H2O (R01795, EC 1.14.16.1). Catalysed by phenylalanine-4-hydroxylase: IDJ81_01945.
L-Leucine <=> 4-Methyl-2-oxopentanoate. L-Leucine + 2-Oxoglutarate <=> 4-Methyl-2-oxopentanoate + L-Glutamate (R01090, EC 2.6.1.42). Catalysed by branched-chain amino acid aminotransferase: IDJ81_04190, IDJ81_09135.

Modules complete in this genome
Valine/isoleucine biosynthesis, pyruvate => valine / 2-oxobutanoate => isoleucine (M00019)
Serine biosynthesis, glycerate-3P => serine (M00020)
Cysteine biosynthesis, serine => cysteine (M00021)
Shikimate pathway, phosphoenolpyruvate + erythrose-4P => chorismate (M00022)
Tryptophan biosynthesis, chorismate => tryptophan (M00023)
Phenylalanine biosynthesis, chorismate => phenylpyruvate => phenylalanine (M00024)
Ornithine biosynthesis, glutamate => ornithine (M00028)
Tyrosine biosynthesis, chorismate => arogenate => tyrosine (M00040)
Citrate cycle, first carbon oxidation, oxaloacetate => 2-oxoglutarate (M00010)
Glycolysis, core module involving three-carbon compounds (M00002)
PRPP biosynthesis, ribose-5P => PRPP (M00005)
Pentose phosphate pathway, non-oxidative phase, fructose-6P => ribose-5P (M00007)
Proline biosynthesis, glutamate => proline (M00015)
Lysine biosynthesis, succinyl-DAP pathway, aspartate => lysine (M00016)
Threonine biosynthesis, aspartate => homoserine => threonine (M00018)
Isoleucine biosynthesis, threonine => 2-oxobutanoate => isoleucine (M00570)
Leucine biosynthesis, 2-oxoisovalerate => 2-oxoisocaproate (M00432)
Arginine biosynthesis, ornithine => arginine (M00844)
